One subsystem of 28129.60 (emmamglass/PATHGENN), a genome-scale metabolic model of Prevotella denticola: 69 reactions and 67 genes.
The model file names no subsystems; reactions are grouped by the subsystem or pathway that their identifiers have in BiGG, VMH, KEGG or MetaCyc, so a group may be only a fragment of its pathway.
The model names genes by KEGG entries, such as pdn:HMPREF9137_0049. These are probably homologs, not this organism's own genes.

1. Adenylokinase, EC 2.7.4.3
   AMP + ATP + H+ ⇌ 2 ADP  (cytosol)
   Genes: pdn:HMPREF9137_0049

2. Adenylate Cyclase, Nucleus, EC 4.6.1.1
   ATP → cAMP + PPi + H+  (cytosol)
   Genes: marb:CJ263_19585 or rhl:LPU83_pLPU83d0820 or sesp:BN6_11700 or aba:Acid345_2395 or cyc:PCC7424_5004 or len:LEP3755_10520 or bof:FQV39_14950

3. Adenosine 3',5'-Phosphate 5'-Nucleotidohydrolase, Nucleus, EC 3.1.4.17, 3.1.4.53
   H2O + cAMP → AMP + H+  (cytosol)
   Genes: nbv:T478_0418

4. Guanylate Cyclase, Nucleus, EC 4.6.1.1, 4.6.1.2
   GTP → cGMP + PPi + H+  (cytosol)
   Genes: marb:CJ263_19585 or rhl:LPU83_pLPU83d0820 or sesp:BN6_11700 or aba:Acid345_2395 or cyc:PCC7424_5004 or len:LEP3755_10520 or bof:FQV39_14950

5. APS:ATP adenylyltransferase, EC 2.7.7.53
   APS + ATP → Sulfate + AppppA + H+  (cytosol)
   Genes: phh:AFB00_01140

6. ADP:ATP adenylyltransferase, EC 2.7.7.53
   ATP + ADP → Phosphate + H+ + AppppA  (cytosol)
   Genes: phh:AFB00_01140

7. 5'-Nucleotidase, EC 3.1.3.5
   H2O + AMP → Adenosine + Phosphate  (cytosol)
   Genes: pdn:HMPREF9137_1749 or aru:ASPU41_09015 or pdn:HMPREF9137_1223 or ble:BleG1_3371 or fll:EI427_21450 or pdn:HMPREF9137_0037 or dun:FDZ78_08885

8. ADENOSINE-KINASE-RXN, EC 2.7.1.20, 2.7.1.74
   ATP + Adenosine → ADP + AMP + H+  (cytosol)
   Genes: pdn:HMPREF9137_1216 or pdn:HMPREF9137_1215

9. Purine Nucleoside Phosphorylase, EC 2.4.2.1
   Phosphate + Adenosine ⇌ Adenine + Ribose 1-phosphate  (cytosol)
   Genes: pdn:HMPREF9137_1194

10. Deoxyadenosine:orthophosphate ribosyltransferase, EC 2.4.2.1
   Adenine + deoxyribose-1-phosphate → Phosphate + Deoxyadenosine  (cytosol)
   Genes: pdn:HMPREF9137_1194

11. ATP:deoxyadenosine 5'-phosphotransferase, EC 2.7.1.76
   ATP + Deoxyadenosine ⇌ ADP + H+ + dAMP  (cytosol)
   Genes: pdn:HMPREF9137_1216 or pdn:HMPREF9137_1215

12. Atp:Damp Phosphotransferase, EC 2.7.4.11, 2.7.4.3
   ATP + dAMP + H+ ⇌ ADP + dADP  (cytosol)
   Genes: pdn:HMPREF9137_0049

13. 2'-Deoxyadenosine 5'-diphosphate:oxidized-thioredoxin, EC 1.17.4.1
   ADP + trdrd ⇌ H2O + dADP + trdox  (cytosol)
   Genes: pdn:HMPREF9137_0548 or pdn:HMPREF9137_2495 or erm:EYR00_05710 or pdn:HMPREF9137_0547

14. dATP:pyruvate 2-O-phosphotransferase, EC 2.7.1.40
   Phosphoenolpyruvate + H+ + dADP ⇌ dATP + Pyruvate  (cytosol)
   Genes: pdn:HMPREF9137_0096

15. GTP:pyruvate 2-O-phosphotransferase, EC 2.7.1.40
   GDP + Phosphoenolpyruvate + H+ ⇌ Pyruvate + GTP  (cytosol)
   Genes: pdn:HMPREF9137_0096

16. dATP:pyruvate O2-phosphotransferase, EC 2.7.1.40
   Phosphoenolpyruvate + H+ + dGDP ⇌ Pyruvate + dGTP  (cytosol)
   Genes: pdn:HMPREF9137_0096

17. dGTP triphosphohydrolase, EC 3.1.5.1
   dGTP + H2O ⇌ Triphosphate + Deoxyguanosine + H+  (cytosol)
   Genes: pdn:HMPREF9137_0356

18. 2'-Deoxyguanosine 5'-triphosphate diphosphohydrolase, EC 3.6.1.-, 3.6.1.19
   H2O + dGTP → PPi + 2 H+ + dGMP  (cytosol)
   Genes: pdn:HMPREF9137_0575 or bvu:BVU_2575

19. 2'-Deoxyguanosine 5'-monophosphate phosphohydrolase, EC 3.1.3.5
   dGMP + H2O → Deoxyguanosine + Phosphate  (cytosol)
   Genes: pdn:HMPREF9137_1749 or aru:ASPU41_09015 or pdn:HMPREF9137_1223 or ble:BleG1_3371 or fll:EI427_21450 or pdn:HMPREF9137_0037 or dun:FDZ78_08885

20. Dgmp Phosphotransferase, EC 2.7.4.12, 2.7.4.8
   ATP + H+ + dGMP ⇌ ADP + dGDP  (cytosol)
   Genes: pdn:HMPREF9137_0829

21. 2'-Deoxyguanosine 5'-diphosphate:oxidized-thioredoxin, EC 1.17.4.1
   GDP + trdrd ⇌ dGDP + H2O + trdox  (cytosol)
   Genes: pdn:HMPREF9137_0548 or pdn:HMPREF9137_2495 or erm:EYR00_05710 or pdn:HMPREF9137_0547

22. 2'-Deoxyadenosine 5'-monophosphate phosphohydrolase, EC 3.1.3.5
   H2O + dAMP → Deoxyadenosine + Phosphate  (cytosol)
   Genes: pdn:HMPREF9137_1749 or aru:ASPU41_09015 or pdn:HMPREF9137_1223 or ble:BleG1_3371 or fll:EI427_21450 or pdn:HMPREF9137_0037 or dun:FDZ78_08885

23. ADENPRIBOSYLTRAN-RXN, EC 2.4.2.7, 2.4.2.8
   PRPP + Adenine → PPi + AMP + H+  (cytosol)
   Genes: pdn:HMPREF9137_0585 or pdn:HMPREF9137_0050

24. Adenine aminohydrolase, EC 3.5.4.2
   H2O + H+ + Adenine ⇌ NH3 + HYXN  (cytosol)
   Genes: rhg:EXZ61_06460

25. Inosine:Phosphate Alpha-D-Ribosyltransferase, EC 2.4.2.1, 2.4.2.15
   HYXN + Ribose 1-phosphate → Phosphate + Inosine  (cytosol)
   Genes: pdn:HMPREF9137_1194

26. 5'-AMP nucleotidase, EC 3.1.3.5, 3.1.3.99
   IMP + H2O ⇌ Inosine + Phosphate  (cytosol)
   Genes: pdn:HMPREF9137_1749 or aru:ASPU41_09015 or pdn:HMPREF9137_1223 or ble:BleG1_3371 or fll:EI427_21450 or pdn:HMPREF9137_0037 or dun:FDZ78_08885

27. Deoxyinosine:orthophosphate ribosyltransferase, EC 2.4.2.1, 2.4.2.4
   HYXN + deoxyribose-1-phosphate → Deoxyinosine + Phosphate  (cytosol)
   Genes: pdn:HMPREF9137_1194

28. Hypoxanthine Phosphoribosyltransferase, EC 2.4.2.8
   PRPP + HYXN → PPi + H+ + IMP  (cytosol)
   Genes: pdn:HMPREF9137_0050

29. ADENYLOSUCCINATE-SYNTHASE-RXN, EC 6.3.4.4
   GTP + L-Aspartate + IMP → Adenylosuccinate + Phosphate + GDP + 2 H+  (cytosol)
   Genes: pdn:HMPREF9137_1169

30. 6-N-(1,2-dicarboxyethyl)AMP AMP-lyase, EC 4.3.2.2
   Adenylosuccinate ⇌ AMP + Fumarate  (cytosol)
   Genes: pdn:HMPREF9137_0243

31. 6-N-(1,2-Dicarboxyethyl)Amp Amp-Lyase, EC 4.3.2.2
   SAICAR ⇌ AICAR + Fumarate  (cytosol)
   Genes: pdn:HMPREF9137_0243

32. 10-Formyltetrahydrofolate:5'-phosphoribosyl-5-amino-4-, EC 2.1.2.3
   10-Formyltetrahydrofolate + AICAR ⇌ FAICAR + Tetrahydrofolate  (cytosol)
   Genes: alq:C7Y71_005445 or pdn:HMPREF9137_0045

33. Phosphoribosylglycinamide Formyltransferase, EC 2.1.2.2
   10-Formyltetrahydrofolate + GAR ⇌ H+ + Tetrahydrofolate + N-Formyl-GAR  (cytosol)
   Genes: pdn:HMPREF9137_1299

34. Phosphoribosylformylglycinamidine Synthase, EC 6.3.5.3
   H2O + ATP + L-Glutamine + N-Formyl-GAR → ADP + Phosphate + L-Glutamate + H+ + 5'-Phosphoribosylformylglycinamidine  (cytosol)
   Genes: pdn:HMPREF9137_0839

35. Phosphoribosylformylglycinamidine Cyclo-Ligase, EC 6.3.3.1
   5'-Phosphoribosylformylglycinamidine + ATP ⇌ AIR + ADP + Phosphate + H+  (cytosol)
   Genes: pdn:HMPREF9137_2337 or clt:CM240_2724

36. IMP 1,2-hydrolase (decyclizing), EC 2.1.2.3, 3.5.4.10
   FAICAR → H2O + IMP  (cytosol)
   Genes: alq:C7Y71_005445 or pdn:HMPREF9137_0045

37. IMP dehydrogenase, EC 1.1.1.205
   H2O + NAD + IMP ⇌ NADH + H+ + XMP  (cytosol)
   Genes: agg:C1N71_11735 or pdn:HMPREF9137_0247

38. Gmp Synthetase, EC 6.3.4.1, 6.3.5.2
   XMP + ATP + NH3 → GMP + PPi + AMP + 3 H+  (cytosol)
   Genes: pdn:HMPREF9137_1452

39. 5'-AMP nucleotidase, EC 3.1.3.5
   H2O + GMP ⇌ Guanosine + Phosphate  (cytosol)
   Genes: pdn:HMPREF9137_1749 or aru:ASPU41_09015 or pdn:HMPREF9137_1223 or ble:BleG1_3371 or fll:EI427_21450 or pdn:HMPREF9137_0037 or dun:FDZ78_08885

40. Guanylate Kinase, EC 2.7.4.8
   ATP + H+ + GMP ⇌ ADP + GDP  (cytosol)
   Genes: pdn:HMPREF9137_0829

41. GMP synthase, EC 6.3.5.2
   H2O + ATP + L-Glutamine + XMP → PPi + AMP + L-Glutamate + 3 H+ + GMP  (cytosol)
   Genes: pdn:HMPREF9137_1452

42. Xanthosine 5'-Phosphate Phosphohydrolase, EC 3.1.3.5
   H2O + XMP → Xanthosine + Phosphate  (cytosol)
   Genes: pdn:HMPREF9137_1749 or aru:ASPU41_09015 or pdn:HMPREF9137_1223 or ble:BleG1_3371 or fll:EI427_21450 or pdn:HMPREF9137_0037 or dun:FDZ78_08885

43. Xanthosine:Orthophosphate Ribosyltransferase, EC 2.4.2.-, 2.4.2.1
   XAN + Ribose 1-phosphate → Phosphate + Xanthosine  (cytosol)
   Genes: pdn:HMPREF9137_1194

44. Purine Nucleoside Phosphorylase, EC 2.4.2.1, 2.4.2.15
   Guanine + Ribose 1-phosphate → Phosphate + Guanosine  (cytosol)
   Genes: pdn:HMPREF9137_1194

45. Adp-Ribose Pyrophosphatase, EC 3.6.1.-, 3.6.1.13, 3.6.1.21
   ADPribose + H2O → ribose-5-phosphate + AMP + 2 H+  (cytosol)
   Genes: pdn:HMPREF9137_1496

46. Gtp Diphosphokinase, EC 2.7.6.5
   ATP + GTP ⇌ Guanosine 5'-triphosphate,3'-diphosphate + AMP + 2 H+  (cytosol)
   Genes: pdn:HMPREF9137_1744 or pdn:HMPREF9137_2374

47. Guanosine-5'-Triphosphate,3'-Diphosphate Pyrophosphatase, EC 3.6.1.11, 3.6.1.40
   H2O + Guanosine 5'-triphosphate,3'-diphosphate → Phosphate + H+ + Guanosine 3',5'-bis(diphosphate)  (cytosol)
   Genes: tav:G4V39_10830

48. Guanosine-3',5'-bis(diphosphate) 3'-pyrophosphohydrolase, EC 3.1.7.2
   Guanosine 3',5'-bis(diphosphate) + H2O → PPi + GDP  (cytosol)
   Genes: pdn:HMPREF9137_1744 or pdn:HMPREF9137_2374 or ral:Rumal_2551

49. Deoxyguanosine:orthophosphate ribosyltransferase, EC 2.4.2.1, 2.4.2.4
   deoxyribose-1-phosphate + Guanine → Phosphate + Deoxyguanosine  (cytosol)
   Genes: pdn:HMPREF9137_1194

50. Sulfate Adenylyltransferase, EC 2.7.7.4
   PPi + APS → ATP + Sulfate  (cytosol)
   Genes: aar:Acear_2132 or sno:Snov_3279 or swd:Swoo_1687 or nde:NIDE0411 or fer:FNB15_04195 or mfn:Ga0123462_0407 or bra:BRADO1063

51. Adenylylsulfate Kinase, EC 2.7.1.25
   ATP + APS ⇌ ADP + 3-phosphoadenylylsulfate + H+  (cytosol)
   Genes: aar:Acear_2132 or sno:Snov_3279 or nde:NIDE0411 or fer:FNB15_04195 or bra:BRADO1063

52. 3.6.4.9-RXN, EC 3.6.1.15, 3.6.1.3, 3.6.1.5
   H2O + ATP → ADP + Phosphate + H+  (cytosol)
   Genes: mana:MAMMFC1_02834 or mmet:MCMEM_1083 or pdn:HMPREF9137_1654 or mii:BTJ40_19350

53. Diphosphate 5-Phospho-Alpha-D-Ribosyltransferase, EC 2.4.2.22, 2.4.2.7, 2.4.2.8
   PRPP + Guanine → PPi + H+ + GMP  (cytosol)
   Genes: pdn:HMPREF9137_1046 or pdn:HMPREF9137_0585 or pdn:HMPREF9137_0050

54. 2'-Deoxyinosine-5'-triphosphate pyrophosphohydrolase, EC 3.6.1.-, 3.6.1.19
   dITP + H2O → dIMP + PPi + 2 H+  (cytosol)
   Genes: pdn:HMPREF9137_0575 or bvu:BVU_2575

55. XTP pyrophosphohydrolase, EC 3.6.1.-, 3.6.1.19, 3.6.1.66
   XTP + H2O → PPi + 2 H+ + XMP  (cytosol)
   Genes: pdn:HMPREF9137_0575 or bvu:BVU_2575

56. GTP diphosphohydrolase (diphosphate-forming), EC 3.6.1.19, 3.6.1.8
   H2O + GTP → PPi + 2 H+ + GMP  (cytosol)
   Genes: pdn:HMPREF9137_0575 or bvu:BVU_2575

57. Inosine 5'-triphosphate pyrophosphohydrolase, EC 3.6.1.-, 3.6.1.19, 3.6.1.8
   H2O + ITP → PPi + 2 H+ + IMP  (cytosol)
   Genes: pdn:HMPREF9137_0575 or bvu:BVU_2575

58. Phosphoribosylaminoimidazole-Succinocarboxamide Synthetase, EC 6.3.2.6
   5'-Phosphoribosyl-4-carboxy-5-aminoimidazole + ATP + L-Aspartate → ADP + Phosphate + 2 H+ + SAICAR  (cytosol)
   Genes: pdn:HMPREF9137_0104

59. 1-(5'-Phosphoribosyl)-5-Amino-4-Imidazolecarboxamide:Pyrophosphate Phosphoribosyltransferase, EC 2.4.2.7
   5-Amino-4-imidazolecarboxyamide + PRPP → AICAR + PPi + H+  (cytosol)
   Genes: pdn:HMPREF9137_0585

60. Guanine Deaminase, EC 3.5.4.3
   H2O + H+ + Guanine → NH3 + XAN  (cytosol)
   Genes: pdn:HMPREF9137_0216

61. Xmp:Pyrophosphate Phosphoribosyltransferase, EC 2.4.2.22, 2.4.2.8
   PRPP + XAN → PPi + H+ + XMP  (cytosol)
   Genes: pdn:HMPREF9137_1046 or pdn:HMPREF9137_0050

62. Allantoinase, EC 3.5.2.5
   (S)-(+)-allantoin + H2O → Allantoate + H+  (cytosol)
   Genes: pcr:Pcryo_1919

63. Glutamine Ribosylpyrophosphate 5-Phosphate Amidotransferase, EC 2.4.2.14
   H2O + L-Glutamine + PRPP → 5-Phosphoribosylamine + PPi + L-Glutamate + H+  (cytosol)
   Genes: pdn:HMPREF9137_1360

64. Phosphoribosylglycinamide Synthetase, EC 6.3.4.13
   ATP + Glycine + 5-Phosphoribosylamine → ADP + Phosphate + H+ + GAR  (cytosol)
   Genes: pdn:HMPREF9137_1239

65. 5-carboxyamino-1-(5-phospho-D-ribosyl)imidazole carboxymutase, EC 5.4.99.18
   5'-Phosphoribosyl-4-carboxy-5-aminoimidazole → 5-phosphoribosyl-5-carboxyaminoimidazole + H+  (cytosol)
   Genes: pdn:HMPREF9137_0512

66. 2',3'-Cyclic GMP 3'-nucleotidohydrolase, EC 3.1.4.16
   2',3'-Cyclic GMP + H2O ⇌ Gp + H+  (cytosol)
   Genes: pdn:HMPREF9137_1400

67. 3'-nucleotidase (GMP), EC 3.1.3.6
   H2O + Gp → Phosphate + Guanosine  (cytosol)
   Genes: pdn:HMPREF9137_1400

68. 2',3'-Cyclic AMP 3'-nucleotidohydrolase, EC 3.1.4.16
   2',3'-Cyclic AMP + H2O ⇌ 3'-AMP + H+  (cytosol)
   Genes: pdn:HMPREF9137_1400

69. 3'-Adenosine monophosphate phosphohydrolase, EC 3.1.3.6
   H2O + 3'-AMP → Phosphate + Adenosine  (cytosol)
   Genes: pdn:HMPREF9137_1400

Subsystem: Purine metabolism